AGORA2 Escherichia coli KTE182: Glycerophospholipid metabolism (part 2 of 2)
Organism: Escherichia coli KTE182
207 reactions and 80 genes.

105. isotetradecanoyl-glycerol-3-phosphate O-acyltransferase (G3PATI14), EC 2.3.1.15
   Glycerol 3-phosphate + H+ + fa1coa,Iso-C14:0 CoA Isotetradecanoyl-CoA -> 1-isotetradecanoyl-sn-glycerol 3-phosphate (12-methyl-tridecanoyl, iso-C14) + CoA  (cytosol)
   Genes: (A13A_RS23825 or WP_001272796.1) or (A13A_RS03500 and A13A_RS14970)

106. isotetradecanoyl-1-acylglycerol-3-phosphate O-acyltransferase (ACOAAGPATI14), EC 2.3.1.51
   1-isotetradecanoyl-sn-glycerol 3-phosphate (12-methyl-tridecanoyl, iso-C14) + fa1coa,Iso-C14:0 CoA Isotetradecanoyl-CoA -> CoA + H+ + 1,2-diisotetradecanoyl-sn-glycerol 3-phosphate (12-methyl-tridecanoyl, iso-C14)  (cytosol)
   Genes: WP_000965712.1 or A13A_RS03760

107. isotetradecanoyl-phosphatidate cytidylyltransferase (DASYNI14), EC 2.7.7.41
   CTP + H+ + 1,2-diisotetradecanoyl-sn-glycerol 3-phosphate (12-methyl-tridecanoyl, iso-C14) -> CDP-1,2-diisotetradecanoylglycerol (12-methyl-tridecanoyl, iso-C14) + Diphosphate  (cytosol)
   Genes: A13A_RS13085 or A13A_RS20270 or WP_000922441.1

108. isotetradecanoyl-CDPdiacylglycerolsn-glycerol-3-phosphate 3-phosphatidyltransferase (PGSAI14), EC 2.7.8.5
   CDP-1,2-diisotetradecanoylglycerol (12-methyl-tridecanoyl, iso-C14) + Glycerol 3-phosphate -> CMP + H+ + Phosphatidylglycerophosphate (12-methyltridecanoyl, iso-C14)  (cytosol)
   Genes: A13A_RS10520 or WP_001538881.1 or A13A_RS13090

109. isotetradecanoyl-Phosphatidylglycerophosphate phosphohydrolase (PGPPI14), EC 3.1.3.27
   H2O + Phosphatidylglycerophosphate (12-methyltridecanoyl, iso-C14) -> Phosphatidylglycerol (12-methyltridecanoyl, iso-C14) + phosphate  (cytosol)
   Genes: (WP_000154044.1 or A13A_RS17940) or (A13A_RS13460 or WP_001538697.1)

110. isotetradecanoyl-CDPdiacylglycerol-serine O-phosphatidyltransferase (PSSAI14), EC 2.7.8.8
   CDP-1,2-diisotetradecanoylglycerol (12-methyl-tridecanoyl, iso-C14) + L-serine -> CMP + H+ + Phosphatidylserine (12-methyl-tridecanoyl, iso-C14)  (cytosol)
   Genes: A13A_RS06515

111. isotetradecanoyl-phosphatidylserine decarboxylase (PSDI14), EC 4.1.1.65
   H+ + Phosphatidylserine (12-methyl-tridecanoyl, iso-C14) -> CO2 + Phosphatidylethanolamine (12-methyl-tridecanoyl, iso-C14)  (cytosol)
   Genes: A13A_RS22415

112. isopentadecanoyl-glycerol-3-phosphate O-acyltransferase (G3PATI15), EC 2.3.1.15
   Glycerol 3-phosphate + H+ + fa3coa,Iso-C15:0 CoA Isopentadecanoyl-CoA -> 1-isopentadecanoyl-sn-glycerol 3-phosphate (13-methyl-tetradecanoyl, iso-C15) + CoA  (cytosol)
   Genes: (WP_001272796.1 or A13A_RS23825) or (A13A_RS03500 and A13A_RS14970)

113. isopentadecanoyl-1-acylglycerol-3-phosphate O-acyltransferase (ACOAAGPATI15), EC 2.3.1.51
   1-isopentadecanoyl-sn-glycerol 3-phosphate (13-methyl-tetradecanoyl, iso-C15) + fa3coa,Iso-C15:0 CoA Isopentadecanoyl-CoA -> CoA + H+ + 1,2-diisopentadecanoyl-sn-glycerol 3-phosphate (13-methyl-tetradecanoyl, iso-C15)  (cytosol)
   Genes: WP_000965712.1 or A13A_RS03760

114. isopentadecanoyl-phosphatidate cytidylyltransferase (DASYNI15), EC 2.7.7.41
   CTP + H+ + 1,2-diisopentadecanoyl-sn-glycerol 3-phosphate (13-methyl-tetradecanoyl, iso-C15) -> CDP-1,2-diisopentadecanoylglycerol (13-methyl-tetradecanoyl, iso-C15) + Diphosphate  (cytosol)
   Genes: A13A_RS13085 or A13A_RS20270 or WP_000922441.1

115. isopentadecanoyl-CDPdiacylglycerolsn-glycerol-3-phosphate 3-phosphatidyltransferase (PGSAI15), EC 2.7.8.5
   CDP-1,2-diisopentadecanoylglycerol (13-methyl-tetradecanoyl, iso-C15) + Glycerol 3-phosphate -> CMP + H+ + Phosphatidylglycerophosphate (13-methyltetradecanoyl, iso-C15)  (cytosol)
   Genes: A13A_RS13090 or A13A_RS10520 or WP_001538881.1

116. isopentadecanoyl-Phosphatidylglycerophosphate phosphohydrolase (PGPPI15), EC 3.1.3.27
   H2O + Phosphatidylglycerophosphate (13-methyltetradecanoyl, iso-C15) -> Phosphatidylglycerol (13-methyltetradecanoyl, iso-C15) + phosphate  (cytosol)
   Genes: (A13A_RS17940 or WP_000154044.1) or (A13A_RS13460 or WP_001538697.1)

117. isopentadecanoyl-CDPdiacylglycerol-serine O-phosphatidyltransferase (PSSAI15), EC 2.7.8.8
   CDP-1,2-diisopentadecanoylglycerol (13-methyl-tetradecanoyl, iso-C15) + L-serine -> CMP + H+ + Phosphatidylserine (13-methyl-tetradecanoyl, iso-C15)  (cytosol)
   Genes: A13A_RS06515

118. isopentadecanoyl-phosphatidylserine decarboxylase (PSDI15), EC 4.1.1.65
   H+ + Phosphatidylserine (13-methyl-tetradecanoyl, iso-C15) -> CO2 + Phosphatidylethanolamine (13-methyl-tetradecanoyl, iso-C15)  (cytosol)
   Genes: A13A_RS22415

119. isohexadecanoyl-glycerol-3-phosphate O-acyltransferase (G3PATI16), EC 2.3.1.15
   Glycerol 3-phosphate + H+ + fa6coa,Iso-C16:0 CoA Isohexadecanoyl-CoA -> 1-isohexadecanoyl-sn-glycerol 3-phosphate (14-methyl-pentadecanoyl, iso-C16) + CoA  (cytosol)
   Genes: (A13A_RS23825 or WP_001272796.1) or (A13A_RS03500 and A13A_RS14970)

120. isohexadecanoyl-1-acylglycerol-3-phosphate O-acyltransferase (ACOAAGPATI16), EC 2.3.1.51
   1-isohexadecanoyl-sn-glycerol 3-phosphate (14-methyl-pentadecanoyl, iso-C16) + fa6coa,Iso-C16:0 CoA Isohexadecanoyl-CoA -> CoA + H+ + 1,2-diisohexadecanoyl-sn-glycerol 3-phosphate (14-methyl-pentadecanoyl, iso-C16)  (cytosol)
   Genes: A13A_RS03760 or WP_000965712.1

121. isohexadecanoyl-phosphatidate cytidylyltransferase (DASYNI16), EC 2.7.7.41
   CTP + H+ + 1,2-diisohexadecanoyl-sn-glycerol 3-phosphate (14-methyl-pentadecanoyl, iso-C16) -> CDP-1,2-diisohexadecanoylglycerol (14-methyl-pentadecanoyl, iso-C16) + Diphosphate  (cytosol)
   Genes: A13A_RS13085 or A13A_RS20270 or WP_000922441.1

122. isohexadecanoyl-CDPdiacylglycerolsn-glycerol-3-phosphate 3-phosphatidyltransferase (PGSAI16), EC 2.7.8.5
   CDP-1,2-diisohexadecanoylglycerol (14-methyl-pentadecanoyl, iso-C16) + Glycerol 3-phosphate -> CMP + H+ + Phosphatidylglycerophosphate (14-methylpentadecanoyl, iso-C16)  (cytosol)
   Genes: A13A_RS13090 or WP_001538881.1 or A13A_RS10520

123. isohexadecanoyl-Phosphatidylglycerophosphate phosphohydrolase (PGPPI16), EC 3.1.3.27
   H2O + Phosphatidylglycerophosphate (14-methylpentadecanoyl, iso-C16) -> Phosphatidylglycerol (14-methylpentadecanoyl, iso-C16) + phosphate  (cytosol)
   Genes: (A13A_RS17940 or WP_000154044.1) or (WP_001538697.1 or A13A_RS13460)

124. isohexadecanoyl-CDPdiacylglycerol-serine O-phosphatidyltransferase (PSSAI16), EC 2.7.8.8
   CDP-1,2-diisohexadecanoylglycerol (14-methyl-pentadecanoyl, iso-C16) + L-serine -> CMP + H+ + Phosphatidylserine (14-methyl-pentadecanoyl, iso-C16)  (cytosol)
   Genes: A13A_RS06515

125. isohexadecanoyl-phosphatidylserine decarboxylase (PSDI16), EC 4.1.1.65
   H+ + Phosphatidylserine (14-methyl-pentadecanoyl, iso-C16) -> CO2 + Phosphatidylethanolamine (14-methyl-pentadecanoyl, iso-C16)  (cytosol)
   Genes: A13A_RS22415

126. isoheptadecanoyl-glycerol-3-phosphate O-acyltransferase (G3PATI17), EC 2.3.1.15
   Glycerol 3-phosphate + fa11coa, Iso-C17:0 CoA Isoheptadecanoyl-CoA -> 1-isoheptadecanoyl-sn-glycerol 3-phosphate (15-methyl-hexadecanoyl, iso-C17) + CoA  (cytosol)
   Genes: (A13A_RS23825 or WP_001272796.1) or (A13A_RS14970 and A13A_RS03500)

127. isoheptadecanoyl-1-acylglycerol-3-phosphate O-acyltransferase (ACOAAGPATI17), EC 2.3.1.51
   1-isoheptadecanoyl-sn-glycerol 3-phosphate (15-methyl-hexadecanoyl, iso-C17) + fa11coa, Iso-C17:0 CoA Isoheptadecanoyl-CoA -> CoA + 1,2-diisoheptadecanoyl-sn-glycerol 3-phosphate (15-methyl-hexadecanoyl, iso-C17)  (cytosol)
   Genes: A13A_RS03760 or WP_000965712.1

128. isoheptadecanoyl-phosphatidate cytidylyltransferase (DASYNI17), EC 2.7.7.41
   CTP + H+ + 1,2-diisoheptadecanoyl-sn-glycerol 3-phosphate (15-methyl-hexadecanoyl, iso-C17) -> CDP-1,2-diisoheptadecanoylglycerol (15-methyl-hexadecanoyl, iso-C17) + Diphosphate  (cytosol)
   Genes: WP_000922441.1 or A13A_RS13085 or A13A_RS20270

129. isoheptadecanoyl-CDPdiacylglycerolsn-glycerol-3-phosphate 3-phosphatidyltransferase (PGSAI17), EC 2.7.8.5
   CDP-1,2-diisoheptadecanoylglycerol (15-methyl-hexadecanoyl, iso-C17) + Glycerol 3-phosphate -> CMP + H+ + Phosphatidylglycerophosphate (15-methyl-hexadecanoyl, iso-C17)  (cytosol)
   Genes: WP_001538881.1 or A13A_RS10520 or A13A_RS13090

130. isoheptadecanoyl-Phosphatidylglycerophosphate phosphohydrolase (PGPPI17), EC 3.1.3.27
   H2O + Phosphatidylglycerophosphate (15-methyl-hexadecanoyl, iso-C17) -> Phosphatidylglycerol (15-methyl-hexadecanoyl, iso-C17) + phosphate  (cytosol)
   Genes: (WP_000154044.1 or A13A_RS17940) or (WP_001538697.1 or A13A_RS13460)

131. isoheptadecanoyl-CDPdiacylglycerol-serine O-phosphatidyltransferase (PSSAI17), EC 2.7.8.8
   CDP-1,2-diisoheptadecanoylglycerol (15-methyl-hexadecanoyl, iso-C17) + L-serine -> CMP + H+ + Phosphatidylserine (15-methyl-hexadecanoyl, iso-C17)  (cytosol)
   Genes: A13A_RS06515

132. isoheptadecanoyl-phosphatidylserine decarboxylase (PSDI17), EC 4.1.1.65
   H+ + Phosphatidylserine (15-methyl-hexadecanoyl, iso-C17) -> CO2 + Phosphatidylethanolamine (15-methyl-hexadecanoyl, iso-C17)  (cytosol)
   Genes: A13A_RS22415

133. glycerol-3-phosphate cytidylyltransferase (G3PCT), EC 2.7.7.39
   CTP + Glycerol 3-phosphate + H+ -> CDPglycerol + Diphosphate  (cytosol)
   Genes: A13A_RS18740 or WP_001538316.1

134. Glycerol-3-Phosphate Dehydrogenase (NAD) (G3PD1), EC 1.1.1.94
   Glycerol 3-phosphate + NAD+ <-> Dihydroxyacetone phosphate + H+ + NADH  (cytosol)
   Genes: A13A_RS00795 or A13A_RS00795

135. Alkaline Phosphatase (ALKP), EC 3.1.3.1
   Dihydroxyacetone phosphate + H2O -> glycerone + phosphate  (cytosol)
   Genes: (WP_001538365.1 or A13A_RS18110) or WP_000114251.1

136. Acyl-CoA:glycerone-phosphate O-acyltransferase (GPOAT)
   Acyl coenzyme A + Dihydroxyacetone phosphate <-> 1-acylglycerone 3-phosphate(2-) + CoA + H+  (cytosol)
   Genes: WP_001122785.1 or A13A_RS24000

137. glycerol-3-phosphate dehydrogenase (NADP) (G3PD2), EC 1.1.1.94
   Glycerol 3-phosphate + NADP+ -> Dihydroxyacetone phosphate + H+ + NADPH  (cytosol)
   Genes: A13A_RS00795 or A13A_RS00795

138. glycerol-3-phosphate dehydrogenase (ubiquinone-8) (G3PD5), EC 1.1.99.5
   Glycerol 3-phosphate + Ubiquinone-8 -> Dihydroxyacetone phosphate + Ubiquinol-8  (cytosol)
   Genes: WP_001539953.1

139. glycerol-3-phosphate dehydrogenase (menaquinone-8) (G3PD6), EC 1.1.99.5
   Glycerol 3-phosphate + Menaquinone 8 -> Dihydroxyacetone phosphate + Menaquinol 8  (cytosol)
   Genes: A13A_RS01770 or (A13A_RS08345 and (A13A_RS08340 or WP_001539152.1))

140. glycerol-3-phosphate dehydrogenase (demethylmenaquinone-8) (G3PD7), EC 1.1.99.5
   2-Demethylmenaquinone 8 + Glycerol 3-phosphate -> 2-Demethylmenaquinol 8 + Dihydroxyacetone phosphate  (cytosol)
   Genes: A13A_RS01770 or (A13A_RS08345 and (A13A_RS08340 or WP_001539152.1))

141. glycerol 3 phosphate dehydrogenase FAD irreversible (G3PD8i)
   FAD + Glycerol 3-phosphate -> Dihydroxyacetone phosphate + FADH2  (cytosol)
   Genes: (A13A_RS08340 or WP_001539152.1) or A13A_RS01770 or A13A_RS08345 or WP_001539953.1

142. Phosphatidylserine syntase (n-C14:0) (PSSA140), EC 2.7.8.8
   CDP-1,2-ditetradecanoylglycerol + L-serine -> CMP + H+ + phosphatidylserine (ditetradecanoyl, n-C14:0)  (cytosol)
   Genes: A13A_RS06515

143. Phosphatidylserine decarboxylase (n-C14:0) (PSD140), EC 4.1.1.65
   H+ + phosphatidylserine (ditetradecanoyl, n-C14:0) -> CO2 + phosphatidylethanolamine (ditetradecanoyl, n-C14:0)  (cytosol)
   Genes: A13A_RS22415

144. N-Acyl-L-amino-acid amidohydrolase (ALAAH)
   N-Acyl-L-amino acid + H2O <-> R total + H+ + L-2-Amino acid  (cytosol)
   Genes: WP_001277797.1

145. 6-carboxyhexanoate-CoA ligase (CHCOAL), EC 6.2.1.14
   ATP + CoA + Pimelate -> AMP + Pimeloyl-CoA + Diphosphate  (cytosol)

146. Choline Phosphate Cytididyltransferase (CHLPCTD), EC 2.7.7.15
   choline phosphate(1-) + CTP + H+ -> CDPcholine + Diphosphate  (cytosol)
   Genes: WP_071592615.1

147. Choline-Phosphate Cytidylyltransferase (CPCTDTX), EC 2.7.7.15
   CTP + H+ + N-Trimethyl-2-aminoethylphosphonate -> CMP-N-trimethyl-2-aminoethylphosphonate + Diphosphate  (cytosol)
   Genes: WP_071592615.1

148. diacylglycerol kinase (n-C12:0) (DAGK120), EC 2.7.1.107
   1,2-Diacyl-sn-glycerol (didodecanoyl, n-C12:0) + ATP -> ADP + H+ + 1,2-didodecanoyl-sn-glycerol 3-phosphate  (cytosol)
   Genes: WP_000002907.1 or A13A_RS23820

149. diacylglycerol kinase (n-C14:0) (DAGK140), EC 2.7.1.107
   1,2-Diacyl-sn-glycerol (ditetradecanoyl, n-C14:0) + ATP -> ADP + H+ + 1,2-ditetradecanoyl-sn-glycerol 3-phosphate  (cytosol)
   Genes: WP_000002907.1 or A13A_RS23820

150. diacylglycerol kinase (n-C14:1) (DAGK141), EC 2.7.1.107
   1,2-Diacyl-sn-glycerol (ditetradec-7-enoyl, n-C14:1) + ATP -> ADP + H+ + 1,2-ditetradec-7-enoyl-sn-glycerol 3-phosphate  (cytosol)
   Genes: A13A_RS23820 or WP_000002907.1

151. diacylglycerol kinase (n-C16:0) (DAGK160), EC 2.7.1.107
   1,2-Diacyl-sn-glycerol (dihexadecanoyl, n-C16:0) + ATP -> ADP + H+ + 1,2-dihexadecanoyl-sn-glycerol 3-phosphate  (cytosol)
   Genes: WP_000002907.1 or A13A_RS23820

152. diacylglycerol kinase (n-C16:1) (DAGK161), EC 2.7.1.107
   1,2-Diacyl-sn-glycerol (dihexadec-9-enoyl, n-C16:1) + ATP -> ADP + H+ + 1,2-dihexadec-9-enoyl-sn-glycerol 3-phosphate  (cytosol)
   Genes: A13A_RS23820 or WP_000002907.1

153. diacylglycerol kinase (n-C18:0) (DAGK180), EC 2.7.1.107
   1,2-Diacyl-sn-glycerol (dioctadecanoyl, n-C18:0) + ATP -> ADP + H+ + 1,2-dioctadecanoyl-sn-glycerol 3-phosphate  (cytosol)
   Genes: A13A_RS23820 or WP_000002907.1

154. diacylglycerol kinase (n-C18:1) (DAGK181), EC 2.7.1.107
   1,2-Diacyl-sn-glycerol (dioctadec-11-enoyl, n-C18:1) + ATP -> ADP + H+ + 1,2-dioctadec-11-enoyl-sn-glycerol 3-phosphate  (cytosol)
   Genes: WP_000002907.1 or A13A_RS23820

155. Ethanolamine-Phosphate Cytidylyltransferase (EPCTX), EC 2.7.7.14
   (2-Aminoethyl)phosphonate + CTP + H+ -> CMP-2-aminoethylphosphonate + Diphosphate  (cytosol)
   Genes: A13A_RS16975

156. Glycerophosphodiester Phosphodiesterase (Glycerophosphocholine) (GPDDA1), EC 3.1.4.2, 3.1.4.46
   sn-Glycero-3-phosphocholine + H2O -> Choline + Glycerol 3-phosphate + H+  (cytosol)
   Genes: (WP_000073603.1 or A13A_RS01620 or WP_000779092.1) or A13A_RS08355

157. Choline dehydrogenase (NADP) (CHOLDH)
   Choline + NADP+ <-> betaine aldehyde + H+ + NADPH  (cytosol)
   Genes: A13A_RS18290 or A13A_RS00915 or A13A_RS16795 or WP_001350789.1 or A13A_RS21895 or WP_000135343.1 or A13A_RS14110 or WP_001058819.1 or A13A_RS12740 or WP_001538461.1

158. Phosphatidylcholine:Sterol O-Acyltransferase (HMR_0634), EC 2.3.1.43
   cholesterol + Phosphatidylcholine -> lysophosphatidylcholine + cholesterol ester  (cytosol)
   Genes: A13A_RS16390 or WP_001538483.1 or WP_000524942.1

159. Lysolecithin 2,3-acylmutase (LPCHOL23AM)
   2-Acyl-Sn-Glycero-3-Phosphocholine <-> lysophosphatidylcholine  (cytosol)
   Genes: WP_000071137.1 or A13A_RS02950

160. anteisoheptadecanoyl-Diacylglycerol kinase (IAHDGK), EC 2.7.1.107
   1,2-Dianteisoheptadecanoyl-sn-glycerol + ATP -> ADP + H+ + 1,2-dianteisoheptadecanoyl-sn-glycerol 3-phosphate (14-methyl-hexadecanoyl, anteiso-C17)  (cytosol)
   Genes: A13A_RS23820 or WP_000002907.1

161. anteisopentadecanoyl-Diacylglycerol kinase (IAPDGK), EC 2.7.1.107
   1,2-Dianteisopentadecanoyl-sn-glycerol + ATP -> ADP + H+ + 1,2-dianteisopentadecanoyl-sn-glycerol 3-phosphate (12-methyl-tetradecanoyl, anteiso-C15)  (cytosol)
   Genes: A13A_RS23820 or WP_000002907.1

162. isoheptadecanoyl-Diacylglycerol kinase (IHDGK), EC 2.7.1.107
   1,2-Diisoheptadecanoyl-sn-glycerol + ATP -> ADP + H+ + 1,2-diisoheptadecanoyl-sn-glycerol 3-phosphate (15-methyl-hexadecanoyl, iso-C17)  (cytosol)
   Genes: A13A_RS23820 or WP_000002907.1

163. isohexadecanoyl-Diacylglycerol kinase (IHXDGK), EC 2.7.1.107
   1,2-Diisohexadecanoyl-sn-glycerol + ATP -> ADP + H+ + 1,2-diisohexadecanoyl-sn-glycerol 3-phosphate (14-methyl-pentadecanoyl, iso-C16)  (cytosol)
   Genes: WP_000002907.1 or A13A_RS23820

164. isopentadecanoyl-Diacylglycerol kinase (IPDGK), EC 2.7.1.107
   1,2-Diisopentadecanoyl-sn-glycerol + ATP -> ADP + H+ + 1,2-diisopentadecanoyl-sn-glycerol 3-phosphate (13-methyl-tetradecanoyl, iso-C15)  (cytosol)
   Genes: A13A_RS23820 or WP_000002907.1

165. isotetradecanoyl-Diacylglycerol kinase (ITDGK), EC 2.7.1.107
   1,2-Diisotetradecanoyl-sn-glycerol + ATP -> ADP + H+ + 1,2-diisotetradecanoyl-sn-glycerol 3-phosphate (12-methyl-tridecanoyl, iso-C14)  (cytosol)
   Genes: WP_000002907.1 or A13A_RS23820

166. Lysophospholipase L1 (2-acylglycerophosphoethanolamine, n-C12:0) (LPLIPAL1E120), EC 3.1.1.5
   1-Acyl-sn-glycero-3-phosphoethanolamine (n-C12:0) + H2O -> laurate + sn-Glycero-3-phosphoethanolamine + H+  (cytosol)
   Genes: WP_000487668.1 or A13A_RS25435

167. Glycerophosphodiester phosphodiesterase (Glycerophosphoethanolamine) (GPDDA2), EC 3.1.4.46
   sn-Glycero-3-phosphoethanolamine + H2O -> Ethanolamine + Glycerol 3-phosphate + H+  (cytosol)
   Genes: (WP_000073603.1 or A13A_RS01620 or WP_000779092.1) or A13A_RS08355

168. Lysophospholipase L1 (2-acylglycerophosphoethanolamine, n-C14:0) (LPLIPAL1E140), EC 3.1.1.5
   1-Acyl-sn-glycero-3-phosphoethanolamine (n-C14:0) + H2O -> sn-Glycero-3-phosphoethanolamine + H+ + tetradecanoate (n-C14:0)  (cytosol)
   Genes: A13A_RS25435 or WP_000487668.1

169. Lysophospholipase L1 (2-acylglycerophosphoethanolamine, n-C14:1) (LPLIPAL1E141), EC 3.1.1.5
   1-Acyl-sn-glycero-3-phosphoethanolamine (n-C14:1) + H2O -> sn-Glycero-3-phosphoethanolamine + H+ + tetradecenoate (n-C14:1)  (cytosol)
   Genes: WP_000487668.1 or A13A_RS25435

170. Lysophospholipase L1 (2-acylglycerophosphoethanolamine, n-C16:0) (LPLIPAL1E160), EC 3.1.1.5
   1-Acyl-sn-glycero-3-phosphoethanolamine (n-C16:0) + H2O -> sn-Glycero-3-phosphoethanolamine + H+ + Hexadecanoate (n-C16:0)  (cytosol)
   Genes: WP_000487668.1 or A13A_RS25435

171. Lysophospholipase L1 (2-acylglycerophosphoethanolamine, n-C16:1) (LPLIPAL1E161), EC 3.1.1.5
   1-Acyl-sn-glycero-3-phosphoethanolamine (n-C16:1) + H2O -> sn-Glycero-3-phosphoethanolamine + H+ + Hexadecenoate (n-C16:1)  (cytosol)
   Genes: A13A_RS25435 or WP_000487668.1

172. Lysophospholipase L1 (2-acylglycerophosphoethanolamine, n-C18:0) (LPLIPAL1E180), EC 3.1.1.5
   1-Acyl-sn-glycero-3-phosphoethanolamine (n-C18:0) + H2O -> sn-Glycero-3-phosphoethanolamine + H+ + octadecanoate (n-C18:0)  (cytosol)
   Genes: A13A_RS25435 or WP_000487668.1

173. Lysophospholipase L1 (2-acylglycerophosphoethanolamine, n-C18:1) (LPLIPAL1E181), EC 3.1.1.5
   1-Acyl-sn-glycero-3-phosphoethanolamine (n-C18:1) + H2O -> sn-Glycero-3-phosphoethanolamine + H+ + octadecenoate (n-C18:1)  (cytosol)
   Genes: WP_000487668.1 or A13A_RS25435

174. Lysophospholipase L1 (2-acylglycerophosphoglycerol, n-C12:0) (LPLIPAL1G120), EC 3.1.1.5
   1-Acyl-sn-glycero-3-phosphoglycerol (n-C12:0) + H2O -> laurate + Glycerophosphoglycerol + H+  (cytosol)
   Genes: A13A_RS25435 or WP_000487668.1

175. Glycerophosphodiester phosphodiesterase (Glycerophosphoglycerol) (GPDDA4), EC 3.1.4.46
   Glycerophosphoglycerol + H2O -> Glycerol 3-phosphate + Glycerol + H+  (cytosol)
   Genes: (A13A_RS01620 or WP_000073603.1 or WP_000779092.1) or A13A_RS08355

176. Lysophospholipase L1 (2-acylglycerophosphoglycerol, n-C14:0) (LPLIPAL1G140), EC 3.1.1.5
   1-Acyl-sn-glycero-3-phosphoglycerol (n-C14:0) + H2O -> Glycerophosphoglycerol + H+ + tetradecanoate (n-C14:0)  (cytosol)
   Genes: A13A_RS25435 or WP_000487668.1

177. Lysophospholipase L1 (2-acylglycerophosphoglycerol, n-C14:1) (LPLIPAL1G141), EC 3.1.1.5
   1-Acyl-sn-glycero-3-phosphoglycerol (n-C14:1) + H2O -> Glycerophosphoglycerol + H+ + tetradecenoate (n-C14:1)  (cytosol)
   Genes: A13A_RS25435 or WP_000487668.1

178. Lysophospholipase L1 (2-acylglycerophosphoglycerol, n-C16:0) (LPLIPAL1G160), EC 3.1.1.5
   1-Acyl-sn-glycero-3-phosphoglycerol (n-C16:0) + H2O -> Glycerophosphoglycerol + H+ + Hexadecanoate (n-C16:0)  (cytosol)
   Genes: WP_000487668.1 or A13A_RS25435

179. Lysophospholipase L1 (2-acylglycerophosphoglycerol, n-C16:1) (LPLIPAL1G161), EC 3.1.1.5
   1-Acyl-sn-glycero-3-phosphoglycerol (n-C16:1) + H2O -> Glycerophosphoglycerol + H+ + Hexadecenoate (n-C16:1)  (cytosol)
   Genes: WP_000487668.1 or A13A_RS25435

180. Lysophospholipase L1 (2-acylglycerophosphoglycerol, n-C18:0) (LPLIPAL1G180), EC 3.1.1.5
   1-Acyl-sn-glycero-3-phosphoglycerol (n-C18:0) + H2O -> Glycerophosphoglycerol + H+ + octadecanoate (n-C18:0)  (cytosol)
   Genes: A13A_RS25435 or WP_000487668.1

181. Lysophospholipase L1 (2-acylglycerophosphoglycerol, n-C18:1) (LPLIPAL1G181), EC 3.1.1.5
   1-Acyl-sn-glycero-3-phosphoglycerol (n-C18:1) + H2O -> Glycerophosphoglycerol + H+ + octadecenoate (n-C18:1)  (cytosol)
   Genes: A13A_RS25435 or WP_000487668.1

182. Lysophospholipase L2 (2-acylglycerophosphotidate, n-C12:0) (LPLIPAL2A120), EC 3.1.1.5
   2-dodecanoyl-sn-glycerol 3-phosphate + H2O -> laurate + Glycerol 3-phosphate + 2 H+  (cytosol)
   Genes: A13A_RS25435 or WP_000487668.1

183. Lysophospholipase L2 (2-acylglycerophosphotidate, n-C14:0) (LPLIPAL2A140), EC 3.1.1.5
   2-tetradecanoyl-sn-glycerol 3-phosphate + H2O -> Glycerol 3-phosphate + 2 H+ + tetradecanoate (n-C14:0)  (cytosol)
   Genes: WP_000487668.1 or A13A_RS25435

184. Lysophospholipase L2 (2-acylglycerophosphotidate, n-C14:1) (LPLIPAL2A141), EC 3.1.1.5
   2-tetradec-7-enoyl-sn-glycerol 3-phosphate + H2O -> Glycerol 3-phosphate + 2 H+ + tetradecenoate (n-C14:1)  (cytosol)
   Genes: A13A_RS25435 or WP_000487668.1

185. Lysophospholipase L2 (2-acylglycerophosphotidate, n-C16:0) (LPLIPAL2A160), EC 3.1.1.5
   2-hexadecanoyl-sn-glycerol 3-phosphate + H2O -> Glycerol 3-phosphate + 2 H+ + Hexadecanoate (n-C16:0)  (cytosol)
   Genes: A13A_RS25435 or WP_000487668.1

186. Lysophospholipase L2 (2-acylglycerophosphotidate, n-C16:1) (LPLIPAL2A161), EC 3.1.1.5
   2-hexadec-9-enoyl-sn-glycerol 3-phosphate + H2O -> Glycerol 3-phosphate + 2 H+ + Hexadecenoate (n-C16:1)  (cytosol)
   Genes: A13A_RS25435 or WP_000487668.1

187. Lysophospholipase L2 (2-acylglycerophosphotidate, n-C18:0) (LPLIPAL2A180), EC 3.1.1.5
   2-octadecanoyl-sn-glycerol 3-phosphate + H2O -> Glycerol 3-phosphate + 2 H+ + octadecanoate (n-C18:0)  (cytosol)
   Genes: A13A_RS25435 or WP_000487668.1

188. Lysophospholipase L2 (2-acylglycerophosphotidate, n-C18:1) (LPLIPAL2A181), EC 3.1.1.5
   2-octadec-11-enoyl-sn-glycerol 3-phosphate + H2O -> Glycerol 3-phosphate + 2 H+ + octadecenoate (n-C18:1)  (cytosol)
   Genes: WP_000487668.1 or A13A_RS25435

189. Lysophospholipase L2 (2-acylglycerophosphoethanolamine, n-C12:0) (LPLIPAL2E120), EC 3.1.1.5
   2-Acyl-sn-glycero-3-phosphoethanolamine (n-C12:0) + H2O -> laurate + sn-Glycero-3-phosphoethanolamine + H+  (cytosol)
   Genes: A13A_RS25435 or WP_000487668.1

190. Lysophospholipase L2 (2-acylglycerophosphoethanolamine, n-C14:0) (LPLIPAL2E140), EC 3.1.1.5
   2-Acyl-sn-glycero-3-phosphoethanolamine (n-C14:0) + H2O -> sn-Glycero-3-phosphoethanolamine + H+ + tetradecanoate (n-C14:0)  (cytosol)
   Genes: WP_000487668.1 or A13A_RS25435

191. Lysophospholipase L2 (2-acylglycerophosphoethanolamine, n-C14:1) (LPLIPAL2E141), EC 3.1.1.5
   2-Acyl-sn-glycero-3-phosphoethanolamine (n-C14:1) + H2O -> sn-Glycero-3-phosphoethanolamine + H+ + tetradecenoate (n-C14:1)  (cytosol)
   Genes: WP_000487668.1 or A13A_RS25435

192. Lysophospholipase L2 (2-acylglycerophosphoethanolamine, n-C16:0) (LPLIPAL2E160), EC 3.1.1.5
   2-Acyl-sn-glycero-3-phosphoethanolamine (n-C16:0) + H2O -> sn-Glycero-3-phosphoethanolamine + H+ + Hexadecanoate (n-C16:0)  (cytosol)
   Genes: A13A_RS25435 or WP_000487668.1

193. Lysophospholipase L2 (2-acylglycerophosphoethanolamine, n-C16:1) (LPLIPAL2E161), EC 3.1.1.5
   2-Acyl-sn-glycero-3-phosphoethanolamine (n-C16:1) + H2O -> sn-Glycero-3-phosphoethanolamine + H+ + Hexadecenoate (n-C16:1)  (cytosol)
   Genes: A13A_RS25435 or WP_000487668.1

194. Lysophospholipase L2 (2-acylglycerophosphoethanolamine, n-C18:0) (LPLIPAL2E180), EC 3.1.1.5
   2-Acyl-sn-glycero-3-phosphoethanolamine (n-C18:0) + H2O -> sn-Glycero-3-phosphoethanolamine + H+ + octadecanoate (n-C18:0)  (cytosol)
   Genes: WP_000487668.1 or A13A_RS25435

195. Lysophospholipase L2 (2-acylglycerophosphoethanolamine, n-C18:1) (LPLIPAL2E181), EC 3.1.1.5
   2-Acyl-sn-glycero-3-phosphoethanolamine (n-C18:1) + H2O -> sn-Glycero-3-phosphoethanolamine + H+ + octadecenoate (n-C18:1)  (cytosol)
   Genes: WP_000487668.1 or A13A_RS25435

196. Lysophospholipase L2 (2-acylglycerophosphoglycerol, n-C12:0) (LPLIPAL2G120), EC 3.1.1.5
   2-Acyl-sn-glycero-3-phosphoglycerol (n-C12:0) + H2O -> laurate + Glycerophosphoglycerol + H+  (cytosol)
   Genes: WP_000487668.1 or A13A_RS25435

197. Lysophospholipase L2 (2-acylglycerophosphoglycerol, n-C14:0) (LPLIPAL2G140), EC 3.1.1.5
   2-Acyl-sn-glycero-3-phosphoglycerol (n-C14:0) + H2O -> Glycerophosphoglycerol + H+ + tetradecanoate (n-C14:0)  (cytosol)
   Genes: WP_000487668.1 or A13A_RS25435

198. Lysophospholipase L2 (2-acylglycerophosphoglycerol, n-C14:1) (LPLIPAL2G141), EC 3.1.1.5
   2-Acyl-sn-glycero-3-phosphoglycerol (n-C14:1) + H2O -> Glycerophosphoglycerol + H+ + tetradecenoate (n-C14:1)  (cytosol)
   Genes: WP_000487668.1 or A13A_RS25435

199. Lysophospholipase L2 (2-acylglycerophosphoglycerol, n-C16:0) (LPLIPAL2G160), EC 3.1.1.5
   2-Acyl-sn-glycero-3-phosphoglycerol (n-C16:0) + H2O -> Glycerophosphoglycerol + H+ + Hexadecanoate (n-C16:0)  (cytosol)
   Genes: WP_000487668.1 or A13A_RS25435

200. Lysophospholipase L2 (2-acylglycerophosphoglycerol, n-C16:1) (LPLIPAL2G161), EC 3.1.1.5
   2-Acyl-sn-glycero-3-phosphoglycerol (n-C16:1) + H2O -> Glycerophosphoglycerol + H+ + Hexadecenoate (n-C16:1)  (cytosol)
   Genes: WP_000487668.1 or A13A_RS25435

201. Lysophospholipase L2 (2-acylglycerophosphoglycerol, n-C18:0) (LPLIPAL2G180), EC 3.1.1.5
   2-Acyl-sn-glycero-3-phosphoglycerol (n-C18:0) + H2O -> Glycerophosphoglycerol + H+ + octadecanoate (n-C18:0)  (cytosol)
   Genes: WP_000487668.1 or A13A_RS25435

202. Lysophospholipase L2 (2-acylglycerophosphoglycerol, n-C18:1) (LPLIPAL2G181), EC 3.1.1.5
   2-Acyl-sn-glycero-3-phosphoglycerol (n-C18:1) + H2O -> Glycerophosphoglycerol + H+ + octadecenoate (n-C18:1)  (cytosol)
   Genes: WP_000487668.1 or A13A_RS25435

203. Serine-phosphoethanolamine ethanolaminephosphohydrolase (SERPEAPH)
   H2O + Serine phosphoethanolamine <-> O-phosphonatoethanaminium(1-) + H+ + L-serine  (cytosol)
   Genes: A13A_RS03620

204. Phosphoethanolamine Cytidyltransferase (PETHCT), EC 2.7.7.14
   CTP + O-phosphonatoethanaminium(1-) + H+ -> CDP-ethanolamine(1-) + Diphosphate  (cytosol)
   Genes: A13A_RS16975

205. Alkyl Acylglycerol Phosphoethanolamine Transferase (AGLPET)
   1-alkyl 2-acylglycerol + CDP-ethanolamine(1-) + H+ -> 1-alkyl 2-acylglycerol 3-phosphoethanolamine + CMP + H2O  (cytosol)
   Genes: A13A_RS20715 or WP_000964131.1

206. S-Adenosyl-L-Methionine:Ethanolamine-Phosphate N-Methyltransferase (r0480), EC 2.1.1.103
   S-Adenosyl-L-methionine + O-phosphonatoethanaminium(1-) <-> N-methylethanolaminium phosphate(1-) + S-Adenosyl-L-homocysteine + H+  (cytosol)
   Genes: WP_000139090.1

207. CTP:N-methylethanolamine-phosphate cytidylyltransferase (MEAPCT)
   N-methylethanolaminium phosphate(1-) + CTP + H+ <-> CDP-N-methylethanolamine + Diphosphate  (cytosol)
   Genes: A13A_RS05835 or WP_001539454.1